SRR9219898.asm1 (Gibbons-Lab/2021_microbiome_course_data): Transport, Inner Membrane (part 1 of 3)
Organism: an organism or community that the file does not name
405 reactions and 336 genes.
The model file names no subsystems; reactions are grouped by the subsystem or pathway that their identifiers have in BiGG, VMH, KEGG or MetaCyc, so a group may be only a fragment of its pathway.

1. 1,2 diacylglycerol transport via flipping (periplasm to cytoplasm, n-C14:0) (12DGR140tipp)
   1,2-Diacyl-sn-glycerol (ditetradecanoyl, n-C14:0) [periplasm] → 1,2-Diacyl-sn-glycerol (ditetradecanoyl, n-C14:0) [cytosol]
   MetaNetX MNXR94676

2. 1,2 diacylglycerol transport via flipping (periplasm to cytoplasm, n-C16:0) (12DGR160tipp)
   1,2-Diacyl-sn-glycerol (dihexadecanoyl, n-C16:0) [periplasm] → 1,2-Diacyl-sn-glycerol (dihexadecanoyl, n-C16:0) [cytosol]
   MetaNetX MNXR94678

3. 1,2 diacylglycerol transport via flipping (periplasm to cytoplasm, n-C18:0) (12DGR180tipp)
   1,2-Diacyl-sn-glycerol (dioctadecanoyl, n-C18:0) [periplasm] → 1,2-Diacyl-sn-glycerol (dioctadecanoyl, n-C18:0) [cytosol]
   MetaNetX MNXR94680

4. 1,2 diacylglycerol transport via flipping (periplasm to cytoplasm, n-C18:1) (12DGR181tipp)
   1,2-Diacyl-sn-glycerol (dioctadec-11-enoyl, n-C18:1) [periplasm] → 1,2-Diacyl-sn-glycerol (dioctadec-11-enoyl, n-C18:1) [cytosol]
   MetaNetX MNXR94681

5. (R)-Propane-1,2-diol facilitated transport (periplasm) (12PPDRtpp)
   (R)-Propane-1,2-diol [periplasm] ⇌ (R)-Propane-1,2-diol [cytosol]
   Genes: k141_151_41
   MetaNetX MNXR94683

6. (S)-Propane-1,2-diol facilitated transport (periplasm) (12PPDStpp)
   (S)-Propane-1,2-diol [periplasm] ⇌ (S)-Propane-1,2-diol [cytosol]
   Genes: k141_151_41
   MetaNetX MNXR94684

7. 1,4-alpha-D-glucan transport via ABC system (periplasm) (14GLUCANabcpp)
   1,4-alpha-D-glucan [periplasm] + ATP [cytosol] + H2O [cytosol] → 1,4-alpha-D-glucan [cytosol] + ADP [cytosol] + H+ [cytosol] + Phosphate [cytosol]
   Genes: k141_14_23 and k141_14_24 and k141_14_25 and k141_14_27
   MetaNetX MNXR94693

8. 2,3-diaminopropionate transport in via proton symport (23DAPPAt2pp)
   2,3-diaminopropionate [periplasm] + H+ [periplasm] → 2,3-diaminopropionate [cytosol] + H+ [cytosol]
   MetaNetX MNXR94727

9. 2 5 diketo D gluconate transport via proton symport  reversible  periplasm (25DKGLCNt2rpp)
   2,5-diketo-D-gluconate [periplasm] + H+ [periplasm] → 2,5-diketo-D-gluconate [cytosol] + H+ [cytosol]

10. 2-Acyl-sn-glycero-3-phosphatidate (n-C12:0) transporter via facilitated diffusion (periplasm) (2AGPA120tipp)
   2-dodecanoyl-sn-glycerol 3-phosphate [periplasm] → 2-dodecanoyl-sn-glycerol 3-phosphate [cytosol]
   Genes: k141_236_56
   MetaNetX MNXR94743

11. 2-Acyl-sn-glycero-3-phosphatidate (n-C14:1) transporter via facilitated diffusion (periplasm) (2AGPA141tipp)
   2-tetradec-7-enoyl-sn-glycerol 3-phosphate [periplasm] → 2-tetradec-7-enoyl-sn-glycerol 3-phosphate [cytosol]
   Genes: k141_236_56
   MetaNetX MNXR94745

12. 2-Acyl-sn-glycero-3-phosphatidate (n-C16:1) transporter via facilitated diffusion (periplasm) (2AGPA161tipp)
   2-hexadec-9-enoyl-sn-glycerol 3-phosphate [periplasm] → 2-hexadec-9-enoyl-sn-glycerol 3-phosphate [cytosol]
   Genes: k141_236_56
   MetaNetX MNXR94747

13. 2-Acyl-sn-glycero-3-phosphoethanolamine (n-C12:0) transporter via facilitated diffusion (periplasm) (2AGPE120tipp)
   2-Acyl-sn-glycero-3-phosphoethanolamine (n-C12:0) [periplasm] → 2-Acyl-sn-glycero-3-phosphoethanolamine (n-C12:0) [cytosol]
   Genes: k141_236_56
   MetaNetX MNXR94750

14. 2-Acyl-sn-glycero-3-phosphoethanolamine (n-C14:0) transporter via facilitated diffusion (periplasm) (2AGPE140tipp)
   2-Acyl-sn-glycero-3-phosphoethanolamine (n-C14:0) [periplasm] → 2-Acyl-sn-glycero-3-phosphoethanolamine (n-C14:0) [cytosol]
   Genes: k141_236_56
   MetaNetX MNXR94751

15. 2-Acyl-sn-glycero-3-phosphoethanolamine (n-C14:1) transporter via facilitated diffusion (periplasm) (2AGPE141tipp)
   2-Acyl-sn-glycero-3-phosphoethanolamine (n-C14:1) [periplasm] → 2-Acyl-sn-glycero-3-phosphoethanolamine (n-C14:1) [cytosol]
   Genes: k141_236_56
   MetaNetX MNXR94752

16. 2-Acyl-sn-glycero-3-phosphoethanolamine (n-C16:0) transporter via facilitated diffusion (periplasm) (2AGPE160tipp)
   2-Acyl-sn-glycero-3-phosphoethanolamine (n-C16:0) [periplasm] → 2-Acyl-sn-glycero-3-phosphoethanolamine (n-C16:0) [cytosol]
   Genes: k141_236_56
   MetaNetX MNXR94753

17. 2-Acyl-sn-glycero-3-phosphoethanolamine (n-C16:1) transporter via facilitated diffusion (periplasm) (2AGPE161tipp)
   2-Acyl-sn-glycero-3-phosphoethanolamine (n-C16:1) [periplasm] → 2-Acyl-sn-glycero-3-phosphoethanolamine (n-C16:1) [cytosol]
   Genes: k141_236_56
   MetaNetX MNXR94754

18. 2-Acyl-sn-glycero-3-phosphoethanolamine (n-C18:0) transporter via facilitated diffusion (periplasm) (2AGPE180tipp)
   2-Acyl-sn-glycero-3-phosphoethanolamine (n-C18:0) [periplasm] → 2-Acyl-sn-glycero-3-phosphoethanolamine (n-C18:0) [cytosol]
   Genes: k141_236_56
   MetaNetX MNXR94755

19. 2-Acyl-sn-glycero-3-phosphoethanolamine (n-C18:1) transporter via facilitated diffusion (periplasm) (2AGPE181tipp)
   2-Acyl-sn-glycero-3-phosphoethanolamine (n-C18:1) [periplasm] → 2-Acyl-sn-glycero-3-phosphoethanolamine (n-C18:1) [cytosol]
   Genes: k141_236_56
   MetaNetX MNXR94756

20. 2-Acyl-sn-glycero-3-phosphoglycerol (n-C12:0) transporter via facilitated diffusion (periplasm) (2AGPG120tipp)
   2-Acyl-sn-glycero-3-phosphoglycerol (n-C12:0) [periplasm] → 2-Acyl-sn-glycero-3-phosphoglycerol (n-C12:0) [cytosol]
   Genes: k141_236_56
   MetaNetX MNXR94764

21. 2-Acyl-sn-glycero-3-phosphoglycerol (n-C14:0) transporter via facilitated diffusion (periplasm) (2AGPG140tipp)
   2-Acyl-sn-glycero-3-phosphoglycerol (n-C14:0) [periplasm] → 2-Acyl-sn-glycero-3-phosphoglycerol (n-C14:0) [cytosol]
   Genes: k141_236_56
   MetaNetX MNXR94765

22. 2-Acyl-sn-glycero-3-phosphoglycerol (n-C14:1) transporter via facilitated diffusion (periplasm) (2AGPG141tipp)
   2-Acyl-sn-glycero-3-phosphoglycerol (n-C14:1) [periplasm] → 2-Acyl-sn-glycero-3-phosphoglycerol (n-C14:1) [cytosol]
   Genes: k141_236_56
   MetaNetX MNXR94766

23. 2-Acyl-sn-glycero-3-phosphoglycerol (n-C16:0) transporter via facilitated diffusion (periplasm) (2AGPG160tipp)
   2-Acyl-sn-glycero-3-phosphoglycerol (n-C16:0) [periplasm] → 2-Acyl-sn-glycero-3-phosphoglycerol (n-C16:0) [cytosol]
   Genes: k141_236_56
   MetaNetX MNXR94767

24. 2-Acyl-sn-glycero-3-phosphoglycerol (n-C16:1) transporter via facilitated diffusion (periplasm) (2AGPG161tipp)
   2-Acyl-sn-glycero-3-phosphoglycerol (n-C16:1) [periplasm] → 2-Acyl-sn-glycero-3-phosphoglycerol (n-C16:1) [cytosol]
   Genes: k141_236_56
   MetaNetX MNXR94768

25. 2-Acyl-sn-glycero-3-phosphoglycerol (n-C18:0) transporter via facilitated diffusion (periplasm) (2AGPG180tipp)
   2-Acyl-sn-glycero-3-phosphoglycerol (n-C18:0) [periplasm] → 2-Acyl-sn-glycero-3-phosphoglycerol (n-C18:0) [cytosol]
   Genes: k141_236_56
   MetaNetX MNXR94769

26. 2-Acyl-sn-glycero-3-phosphoglycerol (n-C18:1) transporter via facilitated diffusion (periplasm) (2AGPG181tipp)
   2-Acyl-sn-glycero-3-phosphoglycerol (n-C18:1) [periplasm] → 2-Acyl-sn-glycero-3-phosphoglycerol (n-C18:1) [cytosol]
   Genes: k141_236_56
   MetaNetX MNXR94770

27. 2 ketogluconate transporter (2DHGLCNkt_tpp)
   2-Dehydro-D-gluconate [periplasm] + H+ [periplasm] → 2-Dehydro-D-gluconate [cytosol] + H+ [cytosol]
   Genes: k141_207_97
   MetaNetX MNXR94790

28. D Glycerate 2 phosphate phosphate antiporter periplasm (2PGt6pp)
   D-Glycerate 2-phosphate [periplasm] + Phosphate [cytosol] → D-Glycerate 2-phosphate [cytosol] + Phosphate [periplasm]
   Genes: k141_97_35
   MetaNetX MNXR94825

29. H+/Isovalerate symport (periplasm) (3MBt2pp)
   3-Methylbutanoic acid [periplasm] + H+ [periplasm] → 3-Methylbutanoic acid [cytosol] + H+ [cytosol]
   Genes: k141_14_62
   MetaNetX MNXR94916

30. Na+/Isovalerate symport (periplasm) (3MBt4pp)
   3-Methylbutanoic acid [periplasm] + Sodium [periplasm] → 3-Methylbutanoic acid [cytosol] + Sodium [cytosol]
   Genes: k141_14_62
   MetaNetX MNXR94917

31. 3OXOADPt LPAREN pp RPAREN (3OXOADPt_pp)
   3-Oxoadipate [periplasm] + H+ [periplasm] → 3-Oxoadipate [cytosol] + H+ [cytosol]
   Genes: k141_94_109
   MetaNetX MNXR94969

32. 3 Phospho D glycerate phosphate antiporter periplasm (3PGt6pp)
   3-Phospho-D-glycerate [periplasm] + Phosphate [cytosol] → 3-Phospho-D-glycerate [cytosol] + Phosphate [periplasm]
   Genes: k141_97_35
   MetaNetX MNXR94972

33. P-aminobenzoyl glutamate:H+ symporter (4ABZGLUtr)
   4-aminobenzoyl-glutamate [periplasm] + H+ [periplasm] → 4-aminobenzoyl-glutamate [cytosol] + H+ [cytosol]
   Genes: k141_232_15

34. 4 hydroxyphenylacetate transport in via proton symport periplasm (4HOXPACt2pp)
   4-Hydroxyphenylacetate [periplasm] + H+ [periplasm] → 4-Hydroxyphenylacetate [cytosol] + H+ [cytosol]
   Genes: k141_97_27
   MetaNetX MNXR95020

35. 4 hydroxyphenylacetate transport in via proton symport periplasm (4HOXPACt2pp_1)
   4 Hydroxyphenylacetic acid C8H8O3 [periplasm] + H+ [periplasm] → 4 Hydroxyphenylacetic acid C8H8O3 [cytosol] + H+ [cytosol]
   Genes: k141_97_27
   MetaNetX MNXR137948

36. 4-hydroxy-L-threonine transport (4HTHRtrpp)
   4-Hydroxy-L-threonine [periplasm] + H+ [periplasm] → 4-Hydroxy-L-threonine [cytosol] + H+ [cytosol]
   Genes: k141_200_29
   MetaNetX MNXR95026

37. 5-Dehydro-D-gluconate transport via proton symport, reversible (periplasm) (5DGLCNt2rpp)
   5-Dehydro-D-gluconate [periplasm] + H+ [periplasm] → 5-Dehydro-D-gluconate [cytosol] + H+ [cytosol]
   Genes: k141_235_129
   Rhea 28819, 28820; MetaNetX MNXR95066

38. 5-Methylthio-D-ribose transport via proton symport (periplasm) (5MTRtpp)
   5-Methylthio-D-ribose [periplasm] + H+ [periplasm] → 5-Methylthio-D-ribose [cytosol] + H+ [cytosol]
   MetaNetX MNXR95090

39. Acetoacetate transport via proton symport  (periplasm) (ACACt2pp)
   Acetoacetate [periplasm] + H+ [periplasm] → Acetoacetate [cytosol] + H+ [cytosol]
   Genes: k141_97_52
   MetaNetX MNXR95207

40. Acetaldehyde reversible transport (periplasm) (ACALDtpp)
   Acetaldehyde [periplasm] ⇌ Acetaldehyde [cytosol]
   Genes: none (spontaneous)
   MetaNetX MNXR95212

41. N-acetylneuraminate proton symport (periplasm) (ACNAMt2pp)
   N-Acetylneuraminate [periplasm] + H+ [periplasm] → N-Acetylneuraminate [cytosol] + H+ [cytosol]
   Genes: k141_11_8
   Rhea 28987, 28988; MetaNetX MNXR95291

42. Citrate transport via sodium symport  periplasm (ACONCt4pp)
   Cis-Aconitate [periplasm] + Sodium [periplasm] → Cis-Aconitate [cytosol] + Sodium [cytosol]

43. O-Acetyl-L-serine export via facilitated transport (ACSERtpp)
   O-Acetyl-L-serine [cytosol] → O-Acetyl-L-serine [periplasm]
   Genes: k141_85_24 or k141_94_100
   Rhea 29659, 29660; MetaNetX MNXR95416

44. Acetate reversible transport via proton symport (periplasm) (ACt2rpp)
   Acetate [periplasm] + H+ [periplasm] → Acetate [cytosol] + H+ [cytosol]
   Genes: k141_14_62 or k141_220_13
   MetaNetX MNXR95429

45. Na+/Acetate symport (periplasm) (ACt4pp)
   Acetate [periplasm] + Sodium [periplasm] → Acetate [cytosol] + Sodium [cytosol]
   Genes: k141_14_62
   MetaNetX MNXR95430

46. Acetate transport in via proton symport (ACt5pp)
   Acetate [periplasm] + 2 H+ [periplasm] → Acetate [cytosol] + 2 H+ [cytosol]
   Genes: k141_169_69

47. Adenine transport via proton symport (reversible) (periplasm) (ADEt2rpp)
   Adenine [periplasm] + H+ [periplasm] → Adenine [cytosol] + H+ [cytosol]
   Genes: k141_207_119 or k141_207_60 or k141_207_70
   Rhea 28719, 28720; MetaNetX MNXR95446

48. Adenosine transport in via proton symport (periplasm) (ADNt2pp)
   Adenosine [periplasm] + H+ [periplasm] → Adenosine [cytosol] + H+ [cytosol]
   Genes: k141_134_4 or k141_45_106
   Rhea 29987, 29988; MetaNetX MNXR95461

49. AEP transport via ABC system periplasm (AEPabcpp)
   2-Aminoethylphosphonate [periplasm] + ATP [cytosol] + H2O [cytosol] → 2-Aminoethylphosphonate [cytosol] + ADP [cytosol] + H+ [cytosol] + Phosphate [cytosol]
   Genes: k141_32_5 or (k141_25_71 and k141_50_20) or (k141_14_100 and k141_14_101 and k141_14_102)
   Rhea 32775, 32776; MetaNetX MNXR95498

50. Aminoimidazole riboside facilitated transport periplasm (AIRStpp)
   Aminoimidazole-riboside [periplasm] ⇌ Aminoimidazole-riboside [cytosol]
   MetaNetX MNXR95648

51. 2-oxoglutarate reversible transport via symport (periplasm) (AKGt2rpp)
   2-Oxoglutarate [periplasm] + H+ [periplasm] → 2-Oxoglutarate [cytosol] + H+ [cytosol]
   Genes: k141_94_109
   Rhea 29011, 29012; MetaNetX MNXR95661

52. D-alanyl-D-alanine (DalaDala) transport via ABC system (periplasm) (ALAALAabcpp)
   D-Alanyl-D-alanine [periplasm] + ATP [cytosol] + H2O [cytosol] → ADP [cytosol] + D-Alanyl-D-alanine [cytosol] + H+ [cytosol] + Phosphate [cytosol]
   Genes: (k141_106_10 and k141_106_11 and k141_106_7 and k141_106_9) or (k141_106_10 and k141_106_11 and k141_106_7 and k141_106_8 and k141_106_9) or (k141_169_52 and k141_169_53 and k141_169_54 and k141_169_55 and k141_169_56)
   MetaNetX MNXR95677

53. Allantoin transport in via proton symport (periplasm) (ALLTNt2rpp)
   Allantoin [periplasm] + H+ [periplasm] → Allantoin [cytosol] + H+ [cytosol]
   Genes: k141_179_94
   MetaNetX MNXR95770

54. D-allose transport via ABC system (periplasm) (ALLabcpp)
   D-Allose [periplasm] + ATP [cytosol] + H2O [cytosol] → ADP [cytosol] + D-Allose [cytosol] + H+ [cytosol] + Phosphate [cytosol]
   Genes: k141_14_83 and k141_14_84 and k141_14_85
   MetaNetX MNXR95775

55. Ampicilin transport  periplasm (APCtpp)
   Ampicillin [periplasm] → Ampicillin [cytosol]

56. L-asparagine reversible transport via proton symport (periplasm) (ASNt2rpp)
   L-Asparagine [periplasm] + H+ [periplasm] → L-Asparagine [cytosol] + H+ [cytosol]
   Genes: k141_70_9
   MetaNetX MNXR96066

57. Arsenite efflux via ATP hydrolysis (periplasm) (ASO3t8pp), EC 3.6.3.16
   Arsenite [cytosol] + ATP [cytosol] + H2O [cytosol] → ADP [cytosol] + Arsenite [periplasm] + H+ [cytosol] + Phosphate [cytosol]
   Genes: k141_73_16
   Rhea 11348, 11349; MetaNetX MNXR96072

58. Arsenate reversible transport via symport (periplasm) (ASO4rt2rpp)
   Arsenate [periplasm] + H+ [periplasm] → Arsenate [cytosol] + H+ [cytosol]
   Genes: k141_53_77 or k141_73_26
   MetaNetX MNXR96074

59. L-aspartate transport via ABC system (periplasm) (ASPabcpp), EC 3.6.3.21
   L-Aspartate [periplasm] + ATP [cytosol] + H2O [cytosol] → ADP [cytosol] + L-Aspartate [cytosol] + H+ [cytosol] + Phosphate [cytosol]
   Genes: (k141_173_38 and k141_173_39 and k141_173_40 and k141_173_41) or (k141_19_1 and k141_19_2 and k141_19_3 and k141_19_4)
   Rhea 29039, 29040; MetaNetX MNXR96103

60. L-aspartate uptake via facillitated diffusion (ASPtpp)
   L-Aspartate [periplasm] ⇌ L-Aspartate [cytosol]
   Genes: k141_59_25

61. Succinate:aspartate antiporter (periplasm) (SUCASPtpp)
   L-Aspartate [periplasm] + Succinate [cytosol] ⇌ L-Aspartate [cytosol] + Succinate [periplasm]
   Genes: k141_143_41 or k141_14_120 or k141_235_4
   Rhea 29343, 29344; MetaNetX MNXR104611

62. Succinate transport via diffusion in (periplasm) (SUCCt1pp)
   Succinate [periplasm] ⇌ Succinate [cytosol]
   Genes: k141_59_25

63. Citrate transport via succinate antiport (periplasm) (CITt7pp)
   Citrate [periplasm] + Succinate [cytosol] → Citrate [cytosol] + Succinate [periplasm]
   Genes: k141_143_32
   Rhea 28835, 28836; MetaNetX MNXR96752

64. Succinate transport via proton symport (2 H) (periplasm) (SUCCt2_2pp)
   2 H+ [periplasm] + Succinate [periplasm] → 2 H+ [cytosol] + Succinate [cytosol]
   Genes: k141_169_69 or k141_220_13
   Rhea 29303, 29304; MetaNetX MNXR104620

65. Succinate:fumarate antiporter (periplasm) (SUCFUMtpp)
   Fumarate [periplasm] + Succinate [cytosol] ⇌ Fumarate [cytosol] + Succinate [periplasm]
   Genes: k141_143_41 or k141_14_120 or k141_235_4
   Rhea 29323, 29324; MetaNetX MNXR104633

66. Fumarate transport via diffusion in (periplasm) (FUMt1pp)
   Fumarate [periplasm] ⇌ Fumarate [cytosol]
   Genes: k141_59_25

67. Succintate transport via proton symport (3 H) (periplasm) (SUCCt2_3pp)
   3 H+ [periplasm] + Succinate [periplasm] → 3 H+ [cytosol] + Succinate [cytosol]
   Genes: k141_14_120 or k141_235_4
   MetaNetX MNXR104621

68. Succinate:malate antiporter (periplasm) (SUCMALtpp)
   L-Malate [periplasm] + Succinate [cytosol] ⇌ L-Malate [cytosol] + Succinate [periplasm]
   Genes: k141_143_41 or k141_14_120 or k141_235_4
   Rhea 29327, 29328; MetaNetX MNXR97456

69. Succinate:D-tartrate antiporter (periplasm) (SUCTARTtpp)
   Succinate [cytosol] + D-tartrate [periplasm] ⇌ Succinate [periplasm] + D-tartrate [cytosol]
   Genes: k141_14_120
   Rhea 34763, 34764; MetaNetX MNXR104642

70. Tartrate/succinate antiporter (periplasm) (TARTRt7pp)
   Succinate [cytosol] + L-tartrate [periplasm] ⇌ Succinate [periplasm] + L-tartrate [cytosol]
   Genes: k141_53_5
   Rhea 29259, 29260; MetaNetX MNXR104723

71. Aspartate transport via proton symport (2 H) (periplasm) (ASPt2_2pp)
   L-Aspartate [periplasm] + 2 H+ [periplasm] → L-Aspartate [cytosol] + 2 H+ [cytosol]
   Genes: k141_169_69
   Rhea 29287, 29288; MetaNetX MNXR96104

72. L-asparate transport via proton symport (3 H) (periplasm) (ASPt2_3pp)
   L-Aspartate [periplasm] + 3 H+ [periplasm] → L-Aspartate [cytosol] + 3 H+ [cytosol]
   Genes: k141_14_120 or k141_235_4
   MetaNetX MNXR96105

73. L-aspartate transport in via proton symport (periplasm) (ASPt2pp)
   L-Aspartate [periplasm] + H+ [periplasm] → L-Aspartate [cytosol] + H+ [cytosol]
   Genes: k141_14_72
   MetaNetX MNXR96106

74. Beta-alanine transport in via proton symport (periplasm) (BALAt2pp)
   Beta-Alanine [periplasm] + H+ [periplasm] → Beta-Alanine [cytosol] + H+ [cytosol]
   Genes: k141_172_31 or k141_235_80 or k141_40_34
   Rhea 29459, 29460; MetaNetX MNXR96212

75. Butanesulfonate transport via ABC system (periplasm) (BUTSO3abcpp)
   ATP [cytosol] + Butanesulfonate [periplasm] + H2O [cytosol] → ADP [cytosol] + Butanesulfonate [cytosol] + H+ [cytosol] + Phosphate [cytosol]
   Genes: k141_23_28 or k141_87_6 or (k141_23_25 and k141_23_28) or (k141_87_5 and k141_87_6) or (k141_23_25 and k141_23_26 and k141_23_28) or (k141_87_5 and k141_87_6 and k141_87_8)
   MetaNetX MNXR96350

76. Butyrate transport via proton symport, reversible (periplasm) (BUTt2rpp)
   Butyrate (n-C4:0) [periplasm] + H+ [periplasm] → Butyrate (n-C4:0) [cytosol] + H+ [cytosol]
   Genes: k141_14_62 or k141_97_52
   MetaNetX MNXR96353

77. Butyrate transport via sodium symport (periplasm) (BUTt4pp)
   Butyrate (n-C4:0) [periplasm] + Sodium [periplasm] → Butyrate (n-C4:0) [cytosol] + Sodium [cytosol]
   Genes: k141_14_62
   MetaNetX MNXR96354

78. Benzoate transport in via proton symport (periplasm) (BZt1pp)
   Benzoate [periplasm] + H+ [periplasm] → Benzoate [cytosol] + H+ [cytosol]
   Genes: k141_87_16
   MetaNetX MNXR96371

79. Benzoate transport in via proton symport  2H (BZt2_pp)
   Benzoate [periplasm] + 2 H+ [periplasm] → Benzoate [cytosol] + 2 H+ [cytosol]
   Genes: k141_169_69

80. Calcium transport via ABC system (periplasm) (CA2abcpp), EC 3.6.3.8
   ATP [cytosol] + Calcium [periplasm] + H2O [cytosol] → ADP [cytosol] + Calcium [cytosol] + H+ [cytosol] + Phosphate [cytosol]
   Genes: k141_235_109
   Rhea 18105, 18106; MetaNetX MNXR96434

81. L-Cysteinylglycine (Cys-Gly) transport via ABC system (periplasm) (CGLYabcpp)
   ATP [cytosol] + Cys Gly [periplasm] + H2O [cytosol] → ADP [cytosol] + Cys Gly [cytosol] + H+ [cytosol] + Phosphate [cytosol]
   Genes: k141_169_52 and k141_169_53 and k141_169_54 and k141_169_55 and k141_169_56
   MetaNetX MNXR96656

82. Citrate proton symport periplasm (CITt_kt)
   Citrate [periplasm] + H+ [periplasm] → Citrate [cytosol] + H+ [cytosol]
   Genes: k141_13_11 or k141_94_109
   Rhea 32123, 32124; MetaNetX MNXR96746

83. Chloramphenicol transport via diffusion  periplasm to cytosol (CMt2ppi)
   Chloramphenicol [periplasm] → Chloramphenicol [cytosol]

84. CO2 transporter via diffusion (periplasm) (CO2tpp)
   CO2 [periplasm] ⇌ CO2 [cytosol]
   Genes: none (spontaneous)
   MetaNetX MNXR96810

85. Coprogen transport via ABC system (periplasm) (CPGNabcpp)
   ATP [cytosol] + Coprogen [periplasm] + H2O [cytosol] → ADP [cytosol] + Coprogen [cytosol] + H+ [cytosol] + Phosphate [cytosol]
   Genes: k141_184_49 and k141_184_50 and k141_184_51
   MetaNetX MNXR96873

86. Creatine transport via proton symport  reversible  periplasm (CREATtpp)
   Creatine cytosol [periplasm] + H+ [periplasm] → Creatine cytosol [cytosol] + H+ [cytosol]
   Genes: k141_14_107

87. L-carnitine transport via ABC system (periplasm) (CRNabcpp)
   ATP [cytosol] + L-Carnitine [periplasm] + H2O [cytosol] → ADP [cytosol] + L-Carnitine [cytosol] + H+ [cytosol] + Phosphate [cytosol]
   Genes: (k141_40_48 and k141_40_49) or (k141_97_144 and k141_97_145) or (k141_40_48 and k141_40_49 and k141_40_50)
   Rhea 38719, 38720; MetaNetX MNXR96905

88. L-carnitine outward transport (H+ antiport) (CRNt2rpp)
   L-Carnitine [periplasm] + H+ [periplasm] → L-Carnitine [cytosol] + H+ [cytosol]
   Genes: k141_14_107
   MetaNetX MNXR96907

89. Carnitine/butyrobetaine antiporter (periplasm) (CRNt7pp)
   L-Carnitine [periplasm] + Gamma-butyrobetaine [cytosol] → L-Carnitine [cytosol] + Gamma-butyrobetaine [periplasm]
   Genes: k141_25_96
   Rhea 29427, 29428; MetaNetX MNXR96908

90. Cytosine transport in via proton symport (periplasm) (CSNt2pp)
   Cytosine [periplasm] + H+ [periplasm] → Cytosine [cytosol] + H+ [cytosol]
   Rhea 29935, 29936; MetaNetX MNXR96929

91. Crotonobetaine transport via ABC system (periplasm) (CTBTabcpp)
   ATP [cytosol] + Crotonobetaine [periplasm] + H2O [cytosol] → ADP [cytosol] + Crotonobetaine [cytosol] + H+ [cytosol] + Phosphate [cytosol]
   Genes: k141_40_48 and k141_40_49 and k141_40_50
   MetaNetX MNXR96938

92. Cronobetaine outward transport (H+ antiport) (CTBTt2rpp)
   Crotonobetaine [periplasm] + H+ [periplasm] ⇌ Crotonobetaine [cytosol] + H+ [cytosol]
   Genes: k141_14_107
   MetaNetX MNXR96939

93. Copper transport via ABC system (periplasm) (CUabcpp), EC 3.6.3.4
   ATP [cytosol] + Copper [periplasm] + H2O [cytosol] → ADP [cytosol] + Copper [cytosol] + H+ [cytosol] + Phosphate [cytosol]
   Genes: k141_44_110 or (k141_211_25 and k141_63_102)
   Rhea 10376, 10377; MetaNetX MNXR96952

94. Cyanate transport via proton symport  periplasm (CYANt2pp)
   Hydrogen cyanide [periplasm] + H+ [periplasm] → Hydrogen cyanide [cytosol] + H+ [cytosol]
   Genes: k141_108_119

95. Cyanate transport via proton symport (periplasm) (CYNTt2pp)
   Cyanate [periplasm] + H+ [periplasm] → Cyanate [cytosol] + H+ [cytosol]
   Rhea 29231, 29232; MetaNetX MNXR96962

96. D-cysteine uptake via ABC system (periplasm) (CYSDabcpp)
   ATP [cytosol] + D-Cysteine [periplasm] + H2O [cytosol] → ADP [cytosol] + D-Cysteine [cytosol] + H+ [cytosol] + Phosphate [cytosol]
   MetaNetX MNXR96996

97. Cytidine transport in via proton symport (periplasm) (CYTDt2pp)
   Cytidine [periplasm] + H+ [periplasm] → Cytidine [cytosol] + H+ [cytosol]
   Genes: k141_134_4 or k141_45_106
   Rhea 29983, 29984; MetaNetX MNXR97044

98. Co transport via diffusion (periplasm to cytosol) (Cotpp)
   Carbon monoxide [periplasm] ⇌ Carbon monoxide [cytosol]
   Genes: none (spontaneous)
   MetaNetX MNXR96863

99. Deoxyadenosine transport in via proton symport (periplasm) (DADNt2pp)
   Deoxyadenosine [periplasm] + H+ [periplasm] → Deoxyadenosine [cytosol] + H+ [cytosol]
   Genes: k141_134_4 or k141_45_106
   Rhea 29979, 29980; MetaNetX MNXR97080

100. D-alanine transport via ABC peptide transporter (DALAabcpp)
   D-Alanine [periplasm] + ATP [cytosol] + H2O [cytosol] → ADP [cytosol] + D-Alanine [cytosol] + H+ [cytosol] + Phosphate [cytosol]
   Genes: k141_21_25 and k141_21_26 and k141_21_27 and k141_21_28 and k141_21_31

101. D-alanine transport in via proton symport (periplasm) (DALAt2pp)
   D-Alanine [periplasm] + H+ [periplasm] → D-Alanine [cytosol] + H+ [cytosol]
   Genes: k141_172_31 or k141_235_80
   Rhea 28903, 28904; MetaNetX MNXR97135

102. M-diaminopimelic acid ABC transport (periplasm) (DAPabcpp)
   Meso-2,6-Diaminoheptanedioate [periplasm] + ATP [cytosol] + H2O [cytosol] → Meso-2,6-Diaminoheptanedioate [cytosol] + ADP [cytosol] + H+ [cytosol] + Phosphate [cytosol]
   Genes: k141_63_47
   MetaNetX MNXR97146

103. Deoxycytidine transport in via proton symport (periplasm) (DCYTt2pp)
   Deoxycytidine [periplasm] + H+ [periplasm] → Deoxycytidine [cytosol] + H+ [cytosol]
   Genes: k141_134_4 or k141_45_106
   Rhea 29975, 29976; MetaNetX MNXR97209

104. 2-dehydro-3-deoxy-D-gluconate transport via proton symport, reversible (periplasm) (DDGLCNt2rpp)
   2-Dehydro-3-deoxy-D-gluconate [periplasm] + H+ [periplasm] → 2-Dehydro-3-deoxy-D-gluconate [cytosol] + H+ [cytosol]
   Genes: k141_151_58
   Rhea 29943, 29944; MetaNetX MNXR138207

105. Deoxyguanosine transport in via proton symport (periplasm) (DGSNt2pp)
   Deoxyguanosine [periplasm] + H+ [periplasm] → Deoxyguanosine [cytosol] + H+ [cytosol]
   Genes: k141_134_4
   MetaNetX MNXR97325

106. Dihydroxyacetone transport via facilitated diffusion (periplasm) (DHAtpp)
   Dihydroxyacetone [periplasm] ⇌ Dihydroxyacetone [cytosol]
   MetaNetX MNXR97367

107. Deoxyinosine transport in via proton symport (periplasm) (DINSt2pp)
   Deoxyinosine [periplasm] + H+ [periplasm] → Deoxyinosine [cytosol] + H+ [cytosol]
   Genes: k141_134_4
   Rhea 29971, 29972; MetaNetX MNXR97465

108. Deoxy D ribose transport via proton symport periplasm (DRIBtpp)
   Deoxyribose [periplasm] + H+ [periplasm] → Deoxyribose [cytosol] + H+ [cytosol]
   Genes: k141_236_24
   MetaNetX MNXR97784

109. D-serine transport in via proton symport (periplasm) (DSERt2pp)
   H+ [periplasm] + D-Serine [periplasm] → H+ [cytosol] + D-Serine [cytosol]
   Genes: k141_172_31 or k141_235_80
   MetaNetX MNXR97798

110. Deoxyuridine transport in via proton symport (periplasm) (DURIt2pp)
   Deoxyuridine [periplasm] + H+ [periplasm] → Deoxyuridine [cytosol] + H+ [cytosol]
   Genes: k141_134_4 or k141_45_106
   Rhea 29967, 29968; MetaNetX MNXR97820

111. D-xylonate reversible tranposrt (periplasm) (DXYLONtpp)
   D-Xylonate [periplasm] ⇌ D-Xylonate [cytosol]

112. 1-deoxy-d-xyluose transport (DXYLUDtpp)
   1-deoxy-D-xylulose [periplasm] + H+ [periplasm] → 1-deoxy-D-xylulose [cytosol] + H+ [cytosol]
   MetaNetX MNXR97834

113. D-lactate transport via proton symport (periplasm) (D_LACt2pp)
   H+ [periplasm] + D-Lactate [periplasm] → H+ [cytosol] + D-Lactate [cytosol]
   Genes: k141_207_10 or k141_53_97
   MetaNetX MNXR97838

114. Ethanolamine transport in via proton symport (ETHAt2pp)
   Ethanolamine [periplasm] + H+ [periplasm] → Ethanolamine [cytosol] + H+ [cytosol]
   Genes: k141_32_26
   MetaNetX MNXR97975

115. Ethanesulfonate transport via ABC system (periplasm) (ETHSO3abcpp)
   ATP [cytosol] + Ethanesulfonate [periplasm] + H2O [cytosol] → ADP [cytosol] + Ethanesulfonate [cytosol] + H+ [cytosol] + Phosphate [cytosol]
   Genes: k141_23_28 or k141_87_6 or (k141_23_25 and k141_23_28) or (k141_87_5 and k141_87_6) or (k141_23_25 and k141_23_26 and k141_23_28) or (k141_87_5 and k141_87_6 and k141_87_8)
   MetaNetX MNXR97977

116. Ethanol reversible transport via diffusion (periplasm) (ETOHtrpp)
   Ethanol [periplasm] ⇌ Ethanol [cytosol]
   Genes: none (spontaneous)
   Rhea 35267, 35268; MetaNetX MNXR97980

117. Fructose-6-phosphate transport via phosphate antiport (periplasm) (F6Pt6_2pp)
   D-Fructose 6-phosphate [periplasm] + 2 Phosphate [cytosol] → D-Fructose 6-phosphate [cytosol] + 2 Phosphate [periplasm]
   Genes: k141_207_72
   MetaNetX MNXR99079

118. Fatty-acid--CoA ligase (butanoate transport via vectoral Co-A coupling) (FACOAL40t2pp)
   ATP [cytosol] + Butyrate (n-C4:0) [periplasm] + CoA [cytosol] + H+ [periplasm] → AMP [cytosol] + Butanoyl-CoA [cytosol] + H+ [cytosol] + Diphosphate [cytosol]
   Genes: k141_13_21
   MetaNetX MNXR99201

119. Fatty-acid--CoA ligase (isovalerate transport via vectoral Co-A coupling) (FACOAL50It2pp)
   3-Methylbutanoic acid [periplasm] + ATP [cytosol] + CoA [cytosol] + H+ [periplasm] → AMP [cytosol] + H+ [cytosol] + Isovaleryl-CoA [cytosol] + Diphosphate [cytosol]
   Genes: k141_13_21
   MetaNetX MNXR99202

120. Fatty-acid--CoA ligase (pentanoate / valerate transport via vectoral Co-A coupling) (FACOAL50t2pp)
   ATP [cytosol] + CoA [cytosol] + H+ [periplasm] + Pentanoate [periplasm] → AMP [cytosol] + H+ [cytosol] + Diphosphate [cytosol] + Pentanoyl-CoA [cytosol]
   Genes: k141_108_30 or k141_13_21 or k141_63_158
   MetaNetX MNXR99203

121. FAD transporter, periplasm (FADt)
   FAD [cytosol] → FAD [periplasm]
   Genes: k141_13_8

122. Formaldehyde transport via diffusion (periplasm) (FALDtpp)
   Formaldehyde [periplasm] ⇌ Formaldehyde [cytosol]
   Genes: none (spontaneous)
   MetaNetX MNXR99238

123. Iron (III) transport via ABC system (GTP) (periplasm) (FE3Gabcpp)
   Iron (Fe3+) [periplasm] + GTP [cytosol] + H2O [cytosol] → Iron (Fe3+) [cytosol] + GDP [cytosol] + H+ [cytosol] + Phosphate [cytosol]
   Genes: k141_33_71
   MetaNetX MNXR99513

124. Enterochelin transport2 via ABC system periplasm (FEENTER2tpp)
   ATP [cytosol] + Enterochelin [cytosol] + H2O [cytosol] → ADP [cytosol] + Enterochelin [periplasm] + H+ [cytosol] + Phosphate [cytosol]
   Genes: k141_23_6 or k141_44_75
   MetaNetX MNXR99542

125. Enterochelin transport (secretion) (FEENTERtpp)
   Enterochelin [cytosol] + H+ [periplasm] → Enterochelin [periplasm] + H+ [cytosol]
   Genes: k141_143_10
   Rhea 29435, 29436; MetaNetX MNXR99550

126. FMN transporter, periplasm (FMNt)
   FMN C17H19N4O9P [cytosol] → FMN C17H19N4O9P [periplasm]
   Genes: k141_13_8

127. Formamide transport (FOAMtrpp)
   Formamide [cytosol] ⇌ Formamide [periplasm]
   MetaNetX MNXR99611

128. Fructoselysine transport via proton symport (periplasm) (FRULYSt2pp)
   Fructoselysine [periplasm] + H+ [periplasm] → Fructoselysine [cytosol] + H+ [cytosol]
   Genes: k141_33_33
   MetaNetX MNXR99656

129. D-fructuronate transport via proton symport, reversible (periplasm) (FRUURt2rpp)
   D-Fructuronate [periplasm] + H+ [periplasm] → D-Fructuronate [cytosol] + H+ [cytosol]
   Genes: k141_12_6
   Rhea 28871, 28872; MetaNetX MNXR99658

130. L-fucose transport via proton symport (periplasm) (FUCtpp)
   L-Fucose [periplasm] + H+ [periplasm] → L-Fucose [cytosol] + H+ [cytosol]
   Genes: k141_236_24
   MetaNetX MNXR99703

131. Fumarate transport via proton symport (2 H) (periplasm) (FUMt2_2pp)
   Fumarate [periplasm] + 2 H+ [periplasm] → Fumarate [cytosol] + 2 H+ [cytosol]
   Genes: k141_169_69
   Rhea 29331, 29332; MetaNetX MNXR99711

132. Fumarate transport via proton symport (3 H) (periplasm) (FUMt2_3pp)
   Fumarate [periplasm] + 3 H+ [periplasm] → Fumarate [cytosol] + 3 H+ [cytosol]
   Genes: k141_143_41 or k141_14_120 or k141_235_4
   MetaNetX MNXR99712

133. Sn-glycerol-3-phosphocholine transport via ABC system (periplasm) (G3PCabcpp)
   ATP [cytosol] + Sn-Glycero-3-phosphocholine [periplasm] + H2O [cytosol] → ADP [cytosol] + Sn-Glycero-3-phosphocholine [cytosol] + H+ [cytosol] + Phosphate [cytosol]
   Genes: k141_21_21 and k141_21_22 and k141_21_23 and k141_21_24
   MetaNetX MNXR99873

134. Sn-glycerol-3-phosphoethanolamine transport via ABC system (periplasm) (G3PEabcpp)
   ATP [cytosol] + Sn-Glycero-3-phosphoethanolamine [periplasm] + H2O [cytosol] → ADP [cytosol] + Sn-Glycero-3-phosphoethanolamine [cytosol] + H+ [cytosol] + Phosphate [cytosol]
   Genes: k141_21_21 and k141_21_22 and k141_21_23 and k141_21_24
   MetaNetX MNXR99883

135. Sn-glycerol-3-phosphoglycerol transport via ABC system (periplasm) (G3PGabcpp)
   ATP [cytosol] + Glycerophosphoglycerol [periplasm] + H2O [cytosol] → ADP [cytosol] + Glycerophosphoglycerol [cytosol] + H+ [cytosol] + Phosphate [cytosol]
   Genes: k141_21_21 and k141_21_22 and k141_21_23 and k141_21_24
   MetaNetX MNXR99885

136. Sn-glycerol-3-phosphoethanolamine transport via ABC system (periplasm) (G3PIabcpp)
   ATP [cytosol] + Sn-Glycero-3-phospho-1-inositol [periplasm] + H2O [cytosol] → ADP [cytosol] + Sn-Glycero-3-phospho-1-inositol [cytosol] + H+ [cytosol] + Phosphate [cytosol]
   Genes: k141_21_21 and k141_21_22 and k141_21_23 and k141_21_24
   MetaNetX MNXR99887

137. Sn-glycerol-3-phosphoserine transport via ABC system (periplasm) (G3PSabcpp)
   ATP [cytosol] + Glycerophosphoserine [periplasm] + H2O [cytosol] → ADP [cytosol] + Glycerophosphoserine [cytosol] + H+ [cytosol] + Phosphate [cytosol]
   Genes: k141_21_21 and k141_21_22 and k141_21_23 and k141_21_24
   MetaNetX MNXR99892

138. Glucose-6-phosphate transport via phosphate antiport (periplasm) (G6Pt6_2pp)
   D-Glucose 6-phosphate [periplasm] + 2 Phosphate [cytosol] → D-Glucose 6-phosphate [cytosol] + 2 Phosphate [periplasm]
   Genes: k141_207_72
   MetaNetX MNXR99913

139. L-galactonate transport via proton symport (periplasm) (GALCTNLt2pp)
   L-Galactonate [periplasm] + H+ [periplasm] → L-Galactonate [cytosol] + H+ [cytosol]
   Genes: k141_107_14
   Rhea 28823, 28824; MetaNetX MNXR99958

140. D-galactonate transport via proton symport (periplasm) (GALCTNt2pp)
   D-Galactonate [periplasm] + H+ [periplasm] → D-Galactonate [cytosol] + H+ [cytosol]
   Genes: k141_207_97
   Rhea 29835, 29836; MetaNetX MNXR99960

141. D-galactarte transport via proton symport, reversible (periplasm) (GALCTt2rpp)
   D-Galactarate [periplasm] + H+ [periplasm] → D-Galactarate [cytosol] + H+ [cytosol]
   Genes: k141_200_21 or k141_207_97 or k141_236_12 or k141_97_27
   MetaNetX MNXR99962

142. D-galacturonate transport via proton symport, reversible (periplasm) (GALURt2rpp)
   D-Galacturonate [periplasm] + H+ [periplasm] → D-Galacturonate [cytosol] + H+ [cytosol]
   Genes: k141_200_50 or (k141_133_105 and k141_235_70)
   MetaNetX MNXR100020

143. D-galactose transport via ABC system (periplasm) (GALabcpp), EC 3.6.3.17
   ATP [cytosol] + D-Galactose [periplasm] + H2O [cytosol] → ADP [cytosol] + D-Galactose [cytosol] + H+ [cytosol] + Phosphate [cytosol]
   Genes: (k141_235_95 and k141_235_97 and k141_235_98) or (k141_97_124 and k141_97_125 and k141_97_126) or (k141_235_95 and k141_235_96 and k141_235_97 and k141_235_98)
   MetaNetX MNXR100023

144. D-galactose transport in via proton symport (periplasm) (GALt2pp)
   D-Galactose [periplasm] + H+ [periplasm] → D-Galactose [cytosol] + H+ [cytosol]
   Genes: k141_133_92
   Rhea 29019, 29020; MetaNetX MNXR100026

145. D-Glucosamine 6-phosphate transport via phosphate antiport (periplasm) (GAM6Pt6_2pp)
   D-Glucosamine 6-phosphate [periplasm] + 2 Phosphate [cytosol] → D-Glucosamine 6-phosphate [cytosol] + 2 Phosphate [periplasm]
   Genes: k141_207_72
   MetaNetX MNXR100032

146. D-gluconate transport via proton symport, reversible (periplasm) (GLCNt2rpp)
   D-Gluconate [periplasm] + H+ [periplasm] → D-Gluconate [cytosol] + H+ [cytosol]
   Genes: k141_12_6 or k141_21_8 or k141_235_129 or k141_33_77
   Rhea 28831, 28832; MetaNetX MNXR100209

147. D-glucarate transport via proton symport, reversible (periplasm) (GLCRt2rpp)
   D-Glucarate [periplasm] + H+ [periplasm] → D-Glucarate [cytosol] + H+ [cytosol]
   Genes: k141_200_21 or k141_207_97 or k141_236_12 or k141_97_27
   MetaNetX MNXR100221